Pyrimidine metabolism in Companilactobacillus farciminis
Subsystem of Lactobacillus farciminis strain CNCM-I-3699-R (Tjmoutinho/Lactobacillus), a genome-scale metabolic model of Companilactobacillus farciminis. It holds 28 reactions and 32 genes.
The model file names no subsystems; reactions are grouped by the subsystem or pathway that their identifiers have in BiGG, VMH, KEGG or MetaCyc, so a group may be only a fragment of its pathway.

- ATP + CMP + H+ ⇌ ADP + CDP in the cytosol. ATP:CMP phosphotransferase (EC 2.7.4.14, 2.7.4.25), encoded by 1612_._28_._peg_._2109.
- CDP + trdrd → H2O + dCDP + trdox in the cytosol. 2'-Deoxycytidine diphosphate:oxidized-thioredoxin 2'-oxidoreductase (EC 1.17.4.1), encoded by 1612_._28_._peg_._858 and 1612_._28_._peg_._859 and 1612_._28_._peg_._860.
- ATP + H+ + dCMP ⇌ ADP + dCDP in the cytosol. ATP:dCMP phosphotransferase (EC 2.7.4.14, 2.7.4.25), encoded by 1612_._28_._peg_._2109.
- NADPH + H+ + trdox ⇌ NADP + trdrd in the cytosol. NADPH:oxidized-thioredoxin oxidoreductase (EC 1.6.4.5, 1.8.1.9), encoded by 1612_._28_._peg_._1513 or 1612_._28_._peg_._159 or 1612_._28_._peg_._767 or 1612_._28_._peg_._905.
- CTP + trdrd → H2O + dCTP + trdox in the cytosol. 2'-Deoxyuridine 5'-triphosphate:oxydized-thioredoxin 2'-oxidoreductase (EC 1.17.4.2), encoded by 1612_._28_._peg_._1568.
- UTP + trdrd → H2O + dUTP + trdox in the cytosol. 2'-Deoxyuridine 5'-triphosphate:oxydized-thioredoxin 2'-oxidoreductase (EC 1.17.4.2), encoded by 1612_._28_._peg_._1568.
- H2O + dUTP → PPi + 2 H+ + dUMP in the cytosol. dUTP nucleotidohydrolase (EC 3.6.1.19, 3.6.1.23), encoded by 1612_._28_._peg_._259 or 1612_._28_._peg_._1479.
- ATP + Deoxyuridine ⇌ ADP + H+ + dUMP in the cytosol. ATP:deoxyuridine 5'-phosphotransferase (EC 2.7.1.21), encoded by 1612_._28_._peg_._2306.
- ATP + H+ + dUMP ⇌ ADP + dUDP in the cytosol. ATP:dUMP phosphotransferase (EC 2.7.4.4, 2.7.4.9), encoded by 1612_._28_._peg_._1756.
- 5-10-Methylenetetrahydrofolate + dUMP → dTMP + Dihydrofolate in the cytosol. 5,10-Methylenetetrahydrofolate:dUMP C-methyltransferase (EC 2.1.1.45), encoded by 1612_._28_._peg_._2094.
- ATP + Thymidine ⇌ ADP + H+ + dTMP in the cytosol. ATP:thymidine 5'-phosphotransferase (EC 2.7.1.21), encoded by 1612_._28_._peg_._2306.
- ATP + H+ + dTMP ⇌ ADP + dTDP in the cytosol. ATP:dTMP phosphotransferase (EC 2.7.4.12, 2.7.4.13, 2.7.4.9), encoded by 1612_._28_._peg_._237.
- UDP + trdrd → H2O + dUDP + trdox in the cytosol. 2'-Deoxyuridine 5'-diphosphate:oxidized-thioredoxin 2'-oxidoreductase (EC 1.17.4.1), encoded by 1612_._28_._peg_._858 and 1612_._28_._peg_._859 and 1612_._28_._peg_._860.
- H2O + H+ + Cytosine → NH3 + Uracil in the cytosol. Cytosine aminohydrolase (EC 3.5.4.1), encoded by 1612_._28_._peg_._472.
- Uracil + ribose-5-phosphate → H2O + Pseudouridine 5'-phosphate in the cytosol. uracil hydro-lyase (adding D-ribose 5-phosphate;pseudouridine-5'-phosphate-forming) (EC 3.2.-.-, 4.2.1.70), encoded by 1612_._28_._peg_._2004 and 1612_._28_._peg_._2112.
- Uracil + PRPP → PPi + H+ + UMP in the cytosol. UMP:diphosphate phospho-alpha-D-ribosyltransferase (EC 2.4.2.9), encoded by 1612_._28_._peg_._2005 and 1612_._28_._peg_._2302.
- ATP + H+ + UMP ⇌ ADP + UDP in the cytosol. ATP:UMP phosphotransferase (EC 2.7.4.14, 2.7.4.22, 2.7.4.4), encoded by 1612_._28_._peg_._338 or 1612_._28_._peg_._1756.
- PRPP + Orotate → PPi + H+ + Orotidylic acid in the cytosol. Orotidine-5'-phosphate:diphosphate phospho-alpha-D-ribosyl-transferase (EC 2.4.2.10), encoded by 1612_._28_._peg_._2207 or 1612_._28_._peg_._1802.
- H+ + Orotidylic acid → CO2 + UMP in the cytosol. orotidine-5'-phosphate carboxy-lyase (UMP-forming) (EC 4.1.1.23), encoded by 1612_._28_._peg_._2208.
- H2O + S-Dihydroorotate ⇌ H+ + N-Carbamoyl-L-aspartate in the cytosol. (S)-Dihydroorotate amidohydrolase (EC 3.5.2.3), encoded by 1612_._28_._peg_._2209.
- ITP + Cytidine ⇌ CMP + H+ + IDP in the cytosol. ITP:cytidine 5'-phosphotransferase (EC 2.7.1.48), encoded by 1612_._28_._peg_._2109.
- H2O + ATP + L-Glutamine + UTP → ADP + Phosphate + L-Glutamate + CTP + 2 H+ in the cytosol. UTP:L-glutamine amido-ligase (ADP-forming) (EC 6.3.4.2), encoded by 1612_._28_._peg_._393 or 1612_._28_._peg_._1062.
- ATP + NH3 + UTP ⇌ ADP + Phosphate + CTP + 2 H+ in the cytosol. UTP:ammonia ligase(ADP-forming) (EC 6.3.4.2), encoded by 1612_._28_._peg_._393 or 1612_._28_._peg_._1062.
- H2O + H+ + 5-Methylcytosine → NH3 + Thymine in the cytosol. 5-Methylcytosine aminohydrolase (EC 3.5.4.1), encoded by 1612_._28_._peg_._472.
- H2O + 2 ATP + L-Glutamine + H2CO3 → 2 ADP + Phosphate + L-Glutamate + 2 H+ + Carbamoylphosphate in the cytosol. hydrogen-carbonate:L-glutamine amido-ligase (ADP-forming, carbamate-phosphorylating) (EC 6.3.5.5), encoded by (1612_._28_._peg_._1034 or 1612_._28_._peg_._2006) and 1612_._28_._peg_._1035.
- L-Aspartate + Carbamoylphosphate → Phosphate + H+ + N-Carbamoyl-L-aspartate in the cytosol. Carbamoyl-phosphate:L-aspartate carbamoyltransferase (EC 2.1.3.2), encoded by 1612_._28_._peg_._2210.
- H2O + H+ + Deoxycytidine → NH3 + Deoxyuridine in the cytosol. Deoxycytidine aminohydrolase (EC 3.5.4.14, 3.5.4.5), encoded by 1612_._28_._peg_._1749.
- H2O + H+ + Cytidine → NH3 + Uridine in the cytosol. Cytidine aminohydrolase (EC 3.5.4.5), encoded by 1612_._28_._peg_._1749.

Genes: 1612_._28_._peg_._2109, 1612_._28_._peg_._1568, 1612_._28_._peg_._2208, 1612_._28_._peg_._472, 1612_._28_._peg_._2207, 1612_._28_._peg_._1802, 1612_._28_._peg_._2209, 1612_._28_._peg_._2306, 1612_._28_._peg_._2004, 1612_._28_._peg_._2112, 1612_._28_._peg_._2005, 1612_._28_._peg_._2302, 1612_._28_._peg_._393, 1612_._28_._peg_._1062, 1612_._28_._peg_._2210, 1612_._28_._peg_._1034, 1612_._28_._peg_._2006, 1612_._28_._peg_._1035, 1612_._28_._peg_._1756, 1612_._28_._peg_._1749, 1612_._28_._peg_._858, 1612_._28_._peg_._859, 1612_._28_._peg_._860, 1612_._28_._peg_._338, 1612_._28_._peg_._259, 1612_._28_._peg_._1479, 1612_._28_._peg_._237, 1612_._28_._peg_._1513, 1612_._28_._peg_._159, 1612_._28_._peg_._767, 1612_._28_._peg_._905, 1612_._28_._peg_._2094